Exchange and demand reactions in an organism or community that the file does not name
Subsystem of SRR9206426.asm1 (Gibbons-Lab/2021_microbiome_course_data), a genome-scale metabolic model of an organism or community that the file does not name. It holds 235 reactions.

Boundary reactions, cytosol, leaves the system: P-Cresol; S-Adenosyl-4-methylthio-2-oxobutanoate; Lipoate (protein bound); Siroheme.
Boundary reactions, extracellular space, both ways: (S)-Propane-1,2-diol; 2,5-diketo-D-gluconate; 2-Aminoethylphosphonate; 2-Dehydro-D-gluconate; N 2 methyl 3 5 dinitrophenyl 4 methyl 3 5 dinitroaniline; 2 methyl butanoic acid; 2 methylpropanoic acid; 2-Phosphoglycolate; N N bis 3 5 dinitrotolyl amine; 3 AMP; 3 CMP; Guanosine 3 phosphate; 3 methylbutanoic acid; 3 UMP; 4-Aminobutanal; 4-Amino-5-hydroxymethyl-2-methylpyrimidine; 4-Hydroxy-benzyl alcohol; 4-Hydroxyphenylacetate; Trans 4 Hydroxy L proline; 4 Oxopentanoate; 5'-deoxyribose; 5-Methylthio-D-ribose; L-alanine-D-glutamate-meso-2,6-diaminoheptanedioate; L-alanine-L-glutamate; Alpha L Arabinan; L-Cysteate; 3 Hydroxy 10 phenyldecanoic acid; 3 Hydroxy 7 phenylheptanoic acid; 3 Hydroxy 6 phenylhexanoic acid; 3 Hydroxy 9 phenylnonanoic acid; 3 Hydroxy 8 phenyloctanoic acid; 3 Hydroxy 5 phenylpentanoic acic; 4-aminobenzoate-glutamate; L Arabinitol; Acetaldehyde; N-Acetyl-L-glutamate; R Acetoin; Acetamide; Adenine; L-Alanine; D-Alanyl-D-alanine; Alginate 5 units of D mannuronate completelly acetylated; L-Arabinose; L-Arginine; L-Asparagine; L-Aspartate; Biotin; Benzoate; Calcium; L-Carnosine; Cellobiose; Choline; Choline sulfate; Chsterol c; Citrate; Chloride; Carboxymycobactin T (R=8 carbon, final carbon is carboxyl group); CO2; Carbon monoxide; Co2+; L-Carnitine; Copper; Hydrogen cyanide; L-Cysteine; 2,3-dihydroxybenzoate; DAMP; Decanoate (n-C10:0); DCMP; DGMP; DIMP C10H12N4O7P; Deoxyribose; DTMP; DUMP; 1-deoxy-D-xylulose; Enterochelin; Formaldehyde; Fe2+; Iron (Fe3+); Fe(III)dicitrate; 2-3-dihydroxybenzoylserine trimer-Fe-III; Ferrypyoverdine P putida KT2440 specific; Fe-enterobactin; Folate; D-Fructose; L-Fucose; Fumarate; Beta D-Galactose; D-Galactose; D-Galactarate; D Galactarate; Galactitol; D-Galacturonate; D-Glucosamine 6-phosphate; Glycolaldehyde; D-Glucose; D-Glucuronate; L-Glutamine; L-Glutamate; Beta-1,3/1,4-glucan (Barley, n=4, Glc beta1->3,4 Glc); Beta-1,3/1,4-glucan (Barley, n=6, Glc beta1->3,4 Glc); Glycine; D-Glyceraldehyde; Glycine betaine; Glycerol 2-phosphate; Glycerol; Glycolate; Reduced glutathione; Guanine; Hydrogen; Hydrogen peroxide; H2O; Hydrogen sulfide; H+; Hydroxylamine; Bicarbonate; 3-[(3aS,4S,5R,7aS)-5-hydroxy-7a-methyl-1-oxo-octahydro-1H-indene-4-carboxylate; L-Histidine; Heptanoate; Hexanoate (n-C6:0); Isobutanol; L-Isoleucine; IMP; Indole 3 acetate; Indole; Myo-Inositol; Iron bound extracellular staphyloferrin A; Iron bound extracellular staphyloferrin B; Potassium; D-Lactate; L-Lactate; Lactose; L-Leucine; Lipoate; Laminaribiose; L-Lysine; L-Lyxose; M-Xylene; D-Malate; L-Malate; Maltose; Maltohexaose; D-Mannose; Mannotetraose; Methanol; D-Methionine; L-Methionine; L methionine R oxide; L Methionine S oxide; Magnesium; Manganese.
Boundary reactions, extracellular space, both ways: Molybdate; Methanesulfonate; Nitrogen; Nicotinamide; Ammonium; Nitrite; Nitrate; Nitric oxide; O2; Octadecenoate (n-C18:1); Octanoate (n-C8:0); Ornithine; Oxalate; P-methyltoluene; Phenylacetaldehyde; Phenethylamine; L-Phenylalanine; 10 Phenyldecanoic acid; 7 Phenylheptanoic acid; 6 Phenylhexanoic acid; Protoheme; 9 Phenylnonanoic acid; 8 Phenyloctanoic acid; 5 phenylvaleric acid; Phosphate; Pimelate; Diphosphate; L-Proline; L-Prolinylglycine; O-Phospho-L-serine; Pentanoate; Putrescine; Pyoverdine P putida specific; Alpha-D-Ribose 5-phosphate; Raffinose; D-Ribose; Riboflavin C17H20N4O6; L-Rhamnose; Sulfur; Salicylate; Salmochelin-S4; Salmochelin-S4-Fe-III; D-Sorbitol; Selenate; L-Serine; Siroheme; Selenite; Sulfite; Sulfate; Spermidine; Staphyloferrin A; Staphyloferrin B; Succinate; Sucrose; D-tartrate; Taurine; Thiocyanate; Thiamin; L-Threonine; L-Threonine O-3-phosphate; Thymine; 2 4 6 Trinitrotoluene; Toluene; Trehalose; L-Tryptophan; Thiosulfate; L-Tyrosine; Undecaprenyl diphosphate; Undecaprenyl phosphate; UDPglucose; Uracil; Urate; Urea; L-Valine; Xanthine; Xanthosine 5'-phosphate; Xylotriose; D-Xylose; Xylan (4 backbone units, 1 glcur side chain); Xylobiose; Zinc.